One subsystem of AC (cumbof/muODE), a genome-scale metabolic model of an organism or community that the file does not name: 10 reactions and 8 genes.

- NAD + L-Malate <-> H+ + NADH + Oxaloacetate in the cytosol. (S)-malate:NAD+ oxidoreductase (EC 1.1.1.37), no gene assigned.
- H+ + 1,3-Bisphospho-D-glycerate -> DPG in the cytosol. 3-phospho-D-glycerate 1,2-phosphomutase (EC 5.4.2.11), no gene assigned.
- H2O + DPG -> Phosphate + 2 H+ + 3-Phosphoglycerate in the cytosol. 2,3-bisphospho-D-glycerate 2-phosphohydrolase (EC 5.4.2.11), no gene assigned.
- 2-Phospho-D-glycerate <-> 3-Phosphoglycerate in the cytosol. 2-Phospho-D-glycerate 2,3-phosphomutase (EC 5.4.2.12), encoded by CP102254_1_1343 or CP102254_1_3042.
- NAD + 3-(3,5-Diiodo-4-hydroxyphenyl)lactate <-> H+ + NADH + 3,5-Diiodo-4-hydroxyphenylpyruvate in the cytosol. 3-(3,5-Diiodo-4-hydroxyphenyl)lactate:NAD+ oxidoreductase (EC 1.1.1.37), no gene assigned.
- 3-Phospho-D-erythronate <-> H2O + Phosphoenol-4-deoxy-3-tetrulosonate in the cytosol. 3-Phospho-D-erythronate hydro-lyase (EC 4.2.1.11), encoded by CP102254_1_1011 or CP102254_1_1344 or CP102254_1_1810.
- ATP + Glycerate -> H+ + ADP + 2-Phospho-D-glycerate in the cytosol. ATP:(R)-glycerate 2-phosphotransferase (EC 2.7.1.165), encoded by CP102254_1_751 or CP102254_1_801.
- 2-Phospho-D-glycerate <-> H2O + Phosphoenolpyruvate in the cytosol. 2-phospho-D-glycerate hydro-lyase (phosphoenolpyruvate-forming) (EC 4.2.1.11), encoded by CP102254_1_1011 or CP102254_1_1344 or CP102254_1_1810.
- H2O + Glycine + 5-10-Methylenetetrahydrofolate <-> L-Serine + Tetrahydrofolate in the cytosol. 5,10-Methylenetetrahydrofolate:glycine hydroxymethyltransferase (EC 2.1.2.1), encoded by CP102254_1_1875.
- L-Serine + H4MPT -> H2O + Glycine + 5,10-Methylenetetrahydromethanopterin in the cytosol. 5,10-methylenetetrahydromethanopterin:glycine hydroxymethyltransferase (EC 2.1.2.1), encoded by CP102254_1_1875. Closed in the default model.

Genes: CP102254_1_1011, CP102254_1_1344, CP102254_1_1810, CP102254_1_1875, CP102254_1_1343, CP102254_1_3042, CP102254_1_751, CP102254_1_801

Subsystem: formaldehyde assimilation I (serine pathway)